blankName (saracardoso/Metabolic_Models): Pool reactions
Organism: Homo sapiens
25 reactions and 19 genes.

1. MAR00010, EC 3.1.1.23
   1-acylglycerol-VLDL pool + H2O → glycerol + fatty acid-VLDL pool  (cytosol)
   Genes: MGLL or ABHD12 or ABHD6 Closed in the default model.

2. MAR00011
   0.5 fatty acid-chylomicron pool + 0.5 fatty acid-VLDL pool → fatty acid-uptake pool  (extracellular) Closed in the default model.

3. MAR00012
   fatty acid-uptake pool → 0.0001 (10Z)-heptadecenoic acid + 0.0001 (11Z,14Z)-eicosadienoic acid + 0.0001 (11Z,14Z,17Z)-eicosatrienoic acid + 0.0001 (13Z)-eicosenoic acid + 0.0001 (13Z)-octadecenoic acid + 0.0001 (13Z,16Z)-docosadienoic acid + 0.0001 (4Z,7Z,10Z,13Z,16Z)-DPA + 0.0001 (6Z,9Z)-octadecadienoic acid + 0.0001 (6Z,9Z,12Z,15Z,18Z)-TPA + 0.0001 (6Z,9Z,12Z,15Z,18Z,21Z)-THA + 0.0001 (7Z)-octadecenoic acid + 0.0001 (7Z)-tetradecenoic acid + 0.0001 (9E)-tetradecenoic acid + 0.0001 (9Z,12Z,15Z,18Z)-TTA + 0.0001 (9Z,12Z,15Z,18Z,21Z)-TPA + 0.0001 10,13,16,19-docosatetraenoic acid + 0.0001 10,13,16-docosatriynoic acid + 0.0001 12,15,18,21-tetracosatetraenoic acid + 0.0001 13,16,19-docosatrienoic acid + 0.0001 7-palmitoleic acid + 0.0001 8,11-eicosadienoic acid + 0.0001 9-eicosenoic acid + 0.0001 9-heptadecylenic acid + 0.0001 adrenic acid + 0.0082 arachidonate + 0.0001 behenic acid + 0.0001 cerotic acid + 0.0001 cis-cetoleic acid + 0.0001 cis-erucic acid + 0.0001 cis-gondoic acid + 0.0001 cis-vaccenic acid + 0.0041 DHA + 0.002 dihomo-gamma-linolenate + 0.0001 DPA + 0.0001 eicosanoate + 0.0001 elaidate + 0.001 EPA + 0.0001 gamma-linolenate + 0.0001 henicosanoic acid + 0.0001 lauric acid + 0.0001 lignocerate + 0.1535 linoleate + 0.0092 linolenate + 0.0001 margaric acid + 0.0001 mead acid + 0.0338 myristic acid + 0.0001 nervonic acid + 0.0001 nonadecylic acid + 0.3837 oleate + 0.0001 omega-3-arachidonic acid + 0.3015 palmitate + 0.0522 palmitolate + 0.0001 pentadecylic acid + 0.0001 physeteric acid + 0.046 stearate + 0.0001 stearidonic acid + 0.0001 tricosanoic acid + 0.0001 tridecylic acid + 0.0001 ximenic acid  (extracellular) Closed in the default model.

4. MAR00013, EC 3.1.1.34
   HDL → 20 cholesterol + 160 cholesterol-ester pool + HDL remnant  (extracellular)
   Genes: LPL

5. MAR00014, EC 3.1.1.34
   LDL → 680 cholesterol + 1515 cholesterol-ester pool + LDL remnant  (extracellular)
   Genes: LPL

6. MAR00477
   2 bile-PC pool + PC-LD pool + PE-LD pool → phospholipids extracellular pool  (extracellular) Closed in the default model.

7. MAR01185
   4(R)-hydroxy-dodec-(6Z)-enoate + CoA → (2E)-dodecenoyl-CoA + H+ + O2  (mitochondria)

8. MAR01227
   4(S)-hydroxy-dodec-(6Z)-enoate + CoA → (2E)-dodecenoyl-CoA + H+ + O2  (mitochondria)

9. MAR05233
   HDL remnant → 2 apoA1 + 30 H+ + 90 PC-LD pool + 25 PE-LD pool + 30 PS-LD pool + 75 SM pool  (lysosome) Closed in the default model.

10. MAR05234
   2 apoA1 + 20 cholesterol + 160 cholesterol-ester pool + 30 H+ + 90 PC-LD pool + 25 PE-LD pool + 30 PS-LD pool + 75 SM pool → HDL  (endoplasmic reticulum) Closed in the default model.

11. MAR05238
   LDL remnant → 25 2-lysolecithin pool + apoB100 + 110 CDP-diacylglycerol-LD-PI pool + 220 H+ + 425 PC-LD pool + 30 PE-LD pool + 160 SM pool  (lysosome)

12. MAR05239
   25 2-lysolecithin pool + apoB100 + 110 CDP-diacylglycerol-LD-PI pool + 680 cholesterol + 1515 cholesterol-ester pool + 220 H+ + 425 PC-LD pool + 30 PE-LD pool + 160 SM pool → LDL  (endoplasmic reticulum) Closed in the default model.

13. MAR05243
   VLDL remnant → 165 2-lysolecithin pool + apoB100 + 7 apoE + 500 cholesterol + 1645 cholesterol-ester pool + H+ + 2165 PC-LD pool + 185 PE-LD pool + PI pool + 755 SM pool  (lysosome)

14. cholesterol-ester pool formation and breakdown
   cholesterol-ester pool ⇌ 0.0004 cholesterol-ester-10,13,16,19-docosa + 0.0004 cholesterol-ester-10,13,16-docosa + 0.0004 cholesterol-ester-10-hepta + 0.0004 cholesterol-ester-11,14,17-eico + 0.0004 cholesterol-ester-11,14-eicosa + 0.0004 cholesterol-ester-11-docose + 0.0004 cholesterol-ester-11-eico + 0.0004 cholesterol-ester-12,15,18,21-tetracosa + 0.0004 cholesterol-ester-13,16,19-doco + 0.0004 cholesterol-ester-13,16-docosa + 0.0004 cholesterol-ester-13-docose + 0.0004 cholesterol-ester-13-eicose + 0.0004 cholesterol-ester-13-octade + 0.0004 cholesterol-ester-15-tetra + 0.0278 cholesterol-ester-4,7,10,13,16,19-doco + 0.0038 cholesterol-ester-4,7,10,13,16-docosa + 0.0116 cholesterol-ester-5,8,11,14,17-eico + 0.0004 cholesterol-ester-5,8,11-eico + 0.0004 cholesterol-ester-5-tetra + 0.0004 cholesterol-ester-6,9,12,15,18,21-tetra + 0.0004 cholesterol-ester-6,9,12,15,18-tetraco + 0.0025 cholesterol-ester-6,9,12,15-octa + 0.0004 cholesterol-ester-6,9-octa + 0.0059 cholesterol-ester-7,10,13,16,19-docosa + 0.0014 cholesterol-ester-7,10,13,16-docosa + 0.0004 cholesterol-ester-7-hexa + 0.0004 cholesterol-ester-7-octade + 0.0004 cholesterol-ester-7-tetrade + 0.0115 cholesterol-ester-8,11,14,17-eico + 0.0004 cholesterol-ester-8,11-eico + 0.0004 cholesterol-ester-9,12,15,18,21-tetra + 0.0004 cholesterol-ester-9,12,15,18-tetraco + 0.0004 cholesterol-ester-9-eicose + 0.0004 cholesterol-ester-9-heptade + 0.0004 cholesterol-ester-9-octa + 0.0004 cholesterol-ester-9-tetrade + 0.1083 cholesterol-ester-arach + 0.025 cholesterol-ester-cis-vac + 0.0215 cholesterol-ester-dihomo-gamma + 0.0004 cholesterol-ester-docosa + 0.0004 cholesterol-ester-eico + 0.0029 cholesterol-ester-gamma-lin + 0.0004 cholesterol-ester-heneico + 0.0004 cholesterol-ester-hepta + 0.0004 cholesterol-ester-hexacosa + 0.0004 cholesterol-ester-hexecose + 0.0004 cholesterol-ester-laur + 0.1915 cholesterol-ester-lin + 0.0084 cholesterol-ester-linolen + 0.0133 cholesterol-ester-myrist + 0.0004 cholesterol-ester-nanode + 0.1545 cholesterol-ester-ol + 0.222 cholesterol-ester-palm + 0.0219 cholesterol-ester-palmn + 0.0004 cholesterol-ester-penta + 0.1498 cholesterol-ester-stea + 0.0004 cholesterol-ester-tetraco + 0.0004 cholesterol-ester-trico + 0.0004 cholesterol-ester-tridec  (lysosome)

15. MAR05244
   165 2-lysolecithin pool + apoB100 + 7 apoE + 500 cholesterol + 1645 cholesterol-ester pool + H+ + 2165 PC-LD pool + 185 PE-LD pool + PI pool + 755 SM pool + 10385 TAG-VLDL pool → VLDL  (endoplasmic reticulum) Closed in the default model.

16. MAR05247
   chylomicron remnant → 2-lysolecithin pool + apoB48 + apoE + 2 cholesterol + 3 cholesterol-ester pool + 2 H+ + PC-LD pool + PE-LD pool + PI pool + PS-LD pool + SM pool + 90 TAG-chylomicron pool  (lysosome)

17. MAR09022
   TAG-extraction → 0.5 TAG-chylomicron pool + 0.5 TAG-VLDL pool  (extracellular)

18. 1-acylglycerol-3-phosphate pool formation and breakdown
   1-acylglycerol-3P pool ⇌ 0.0004 1-acylglycerol-3P-10,13,16,19-doco + 0.0004 1-acylglycerol-3P-10,13,16-docosa + 0.0004 1-acylglycerol-3P-10-heptade + 0.0004 1-acylglycerol-3P-11,14,17-eico + 0.0004 1-acylglycerol-3P-11,14-eicosa + 0.0004 1-acylglycerol-3P-11-docose + 0.0004 1-acylglycerol-3P-11-eico + 0.0004 1-acylglycerol-3P-12,15,18,21-tetra + 0.0004 1-acylglycerol-3P-13,16,19-doco + 0.0004 1-acylglycerol-3P-13,16-docosa + 0.0004 1-acylglycerol-3P-13-docose + 0.0004 1-acylglycerol-3P-13-eicose + 0.0004 1-acylglycerol-3P-13-octade + 0.0004 1-acylglycerol-3P-15-tetra + 0.0278 1-acylglycerol-3P-4,7,10,13,16,19-doco + 0.0038 1-acylglycerol-3P-4,7,10,13,16-docosa + 0.0116 1-acylglycerol-3P-5,8,11,14,17-eico + 0.0004 1-acylglycerol-3P-5,8,11-eico + 0.0004 1-acylglycerol-3P-5-tetrade + 0.0004 1-acylglycerol-3P-6,9,12,15,18,21-tetra + 0.0004 1-acylglycerol-3P-6,9,12,15,18-tetraco + 0.0025 1-acylglycerol-3P-6,9,12,15-octa + 0.0004 1-acylglycerol-3P-6,9-octa + 0.0059 1-acylglycerol-3P-7,10,13,16,19-docosa + 0.0014 1-acylglycerol-3P-7,10,13,16-docosa + 0.0004 1-acylglycerol-3P-7-hexade + 0.0004 1-acylglycerol-3P-7-octade + 0.0004 1-acylglycerol-3P-7-tetrade + 0.0115 1-acylglycerol-3P-8,11,14,17-eico + 0.0004 1-acylglycerol-3P-8,11-eico + 0.0004 1-acylglycerol-3P-9,12,15,18,21-tetra + 0.0004 1-acylglycerol-3P-9,12,15,18-tetraco + 0.0004 1-acylglycerol-3P-9-eicose + 0.0004 1-acylglycerol-3P-9-heptade + 0.0004 1-acylglycerol-3P-9-octade + 0.0004 1-acylglycerol-3P-9-tetrade + 0.1083 1-acylglycerol-3P-arach + 0.025 1-acylglycerol-3P-cis-vac + 0.0215 1-acylglycerol-3P-dihomo-gamma + 0.0004 1-acylglycerol-3P-docosa + 0.0004 1-acylglycerol-3P-eico + 0.0029 1-acylglycerol-3P-gamma-lin + 0.0004 1-acylglycerol-3P-heneico + 0.0004 1-acylglycerol-3P-heptade + 0.0004 1-acylglycerol-3P-hexacosa + 0.0004 1-acylglycerol-3P-hexecose + 0.0004 1-acylglycerol-3P-laur + 0.1915 1-acylglycerol-3P-lin + 0.0084 1-acylglycerol-3P-linolen + 0.0133 1-acylglycerol-3P-myrist + 0.0004 1-acylglycerol-3P-nanode + 0.1545 1-acylglycerol-3P-ol + 0.222 1-acylglycerol-3P-palm + 0.0219 1-acylglycerol-3P-palmn + 0.0004 1-acylglycerol-3P-pentade + 0.1498 1-acylglycerol-3P-stea + 0.0004 1-acylglycerol-3P-tetraco + 0.0004 1-acylglycerol-3P-trico + 0.0004 1-acylglycerol-3P-tridec  (cytosol)

19. MAR00561
   0.0001 1-acylglycerol-3P-10,13,16,19-doco + 0.0001 1-acylglycerol-3P-10,13,16-docosa + 0.0001 1-acylglycerol-3P-10-heptade + 0.0001 1-acylglycerol-3P-11,14,17-eico + 0.0001 1-acylglycerol-3P-11,14-eicosa + 0.0001 1-acylglycerol-3P-11-docose + 0.0001 1-acylglycerol-3P-11-eico + 0.0001 1-acylglycerol-3P-12,15,18,21-tetra + 0.0001 1-acylglycerol-3P-13,16,19-doco + 0.0001 1-acylglycerol-3P-13,16-docosa + 0.0001 1-acylglycerol-3P-13-docose + 0.0001 1-acylglycerol-3P-13-eicose + 0.0001 1-acylglycerol-3P-13-octade + 0.0001 1-acylglycerol-3P-15-tetra + 0.0081 1-acylglycerol-3P-4,7,10,13,16,19-doco + 0.0016 1-acylglycerol-3P-4,7,10,13,16-docosa + 0.0003 1-acylglycerol-3P-5,8,11,14,17-eico + 0.0001 1-acylglycerol-3P-5,8,11-eico + 0.0001 1-acylglycerol-3P-5-tetrade + 0.0001 1-acylglycerol-3P-6,9,12,15,18,21-tetra + 0.0001 1-acylglycerol-3P-6,9,12,15,18-tetraco + 0.0025 1-acylglycerol-3P-6,9,12,15-octa + 0.0001 1-acylglycerol-3P-6,9-octa + 0.0018 1-acylglycerol-3P-7,10,13,16,19-docosa + 0.0032 1-acylglycerol-3P-7,10,13,16-docosa + 0.0229 1-acylglycerol-3P-7-hexade + 0.0001 1-acylglycerol-3P-7-octade + 0.0001 1-acylglycerol-3P-7-tetrade + 0.0001 1-acylglycerol-3P-8,11,14,17-eico + 0.0001 1-acylglycerol-3P-8,11-eico + 0.0001 1-acylglycerol-3P-9,12,15,18,21-tetra + 0.0001 1-acylglycerol-3P-9,12,15,18-tetraco + 0.0001 1-acylglycerol-3P-9-eicose + 0.0001 1-acylglycerol-3P-9-heptade + 0.0001 1-acylglycerol-3P-9-octade + 0.0001 1-acylglycerol-3P-9-tetrade + 0.0521 1-acylglycerol-3P-arach + 0.0217 1-acylglycerol-3P-cis-vac + 0.0023 1-acylglycerol-3P-dihomo-gamma + 0.0001 1-acylglycerol-3P-docosa + 0.0001 1-acylglycerol-3P-eico + 0.003 1-acylglycerol-3P-gamma-lin + 0.0001 1-acylglycerol-3P-heneico + 0.0001 1-acylglycerol-3P-heptade + 0.0001 1-acylglycerol-3P-hexacosa + 0.0001 1-acylglycerol-3P-hexecose + 0.0001 1-acylglycerol-3P-laur + 0.281 1-acylglycerol-3P-lin + 0.0119 1-acylglycerol-3P-linolen + 0.0024 1-acylglycerol-3P-myrist + 0.0001 1-acylglycerol-3P-nanode + 0.4226 1-acylglycerol-3P-ol + 0.12 1-acylglycerol-3P-palm + 0.0001 1-acylglycerol-3P-palmn + 0.0001 1-acylglycerol-3P-pentade + 0.0384 1-acylglycerol-3P-stea + 0.0001 1-acylglycerol-3P-tetraco + 0.0001 1-acylglycerol-3P-trico + 0.0001 1-acylglycerol-3P-tridec → 1-acylglycerol-3P-bile-PC pool  (cytosol)
   Evidence: PMID 3111757 Closed in the default model.

20. acyl-CoA pool formation and breakdown
   acyl-CoA pool → 0.0004 (10Z)-heptadecenoyl-CoA + 0.0004 (11Z)-docosenoyl-CoA + 0.0004 (11Z)-eicosenoyl-CoA + 0.0004 (11Z,14Z)-eicosadienoyl-CoA + 0.0004 (11Z,14Z,17Z)-eicosatrienoyl-CoA + 0.0004 (13Z)-docosenoyl-CoA + 0.0004 (13Z)-eicosenoyl-CoA + 0.0004 (13Z)-octadecenoyl-CoA + 0.0004 (13Z,16Z)-docosadienoyl-CoA + 0.0004 (15Z)-tetracosenoyl-CoA + 0.0038 (4Z,7Z,10Z,13Z,16Z)-docosapentaenoyl-CoA + 0.0278 (4Z,7Z,10Z,13Z,16Z,19Z)-docosahexaenoyl-CoA + 0.0004 (5Z,8Z,11Z)-eicosatrienoyl-CoA + 0.0116 (5Z,8Z,11Z,14Z,17Z)-eicosapentaenoyl-CoA + 0.0004 (6Z,9Z)-octadecadienoyl-CoA + 0.0025 (6Z,9Z,12Z,15Z)-octadecatetraenoyl-CoA + 0.0004 (6Z,9Z,12Z,15Z,18Z)-tetracosapentaenoyl-CoA + 0.0004 (6Z,9Z,12Z,15Z,18Z,21Z)-tetracosahexaenoyl-CoA + 0.0004 (7Z)-octadecenoyl-CoA + 0.0004 (7Z)-tetradecenoyl-CoA + 0.0014 (7Z,10Z,13Z,16Z)-docosatetraenoyl-CoA + 0.0059 (7Z,10Z,13Z,16Z,19Z)-docosapentaenoyl-CoA + 0.0004 (8Z,11Z)-eicosadienoyl-CoA + 0.0115 (8Z,11Z,14Z,17Z)-eicosatetraenoyl-CoA + 0.0004 (9E)-octadecenoyl-CoA + 0.0004 (9E)-tetradecenoyl-CoA + 0.0004 (9Z,12Z,15Z,18Z)-tetracosatetraenoyl-CoA + 0.0004 (9Z,12Z,15Z,18Z,21Z)-tetracosapentaenoyl-CoA + 0.0004 10,13,16,19-docosatetraenoyl-CoA + 0.0004 10,13,16-docosatrienoyl-CoA + 0.0004 12,15,18,21-tetracosatetraenoyl-CoA + 0.0004 13,16,19-docosatrienoyl-CoA + 0.0004 5-tetradecenoyl-CoA + 0.0004 7-hexadecenoyl-CoA + 0.0004 9-eicosenoyl-CoA + 0.0004 9-heptadecenoyl-CoA + 0.1083 arachidonyl-CoA + 0.025 cis-vaccenoyl-CoA + 0.0215 dihomo-gamma-linolenoyl-CoA + 0.0004 docosanoyl-CoA + 0.0004 eicosanoyl-CoA + 0.0029 gamma-linolenoyl-CoA + 0.0004 heneicosanoyl-CoA + 0.0004 heptadecanoyl-CoA + 0.0004 hexacosanoyl-CoA + 0.0004 hexacosenoyl-CoA + 0.0004 lauroyl-CoA + 0.0084 linolenoyl-CoA + 0.1915 linoleoyl-CoA + 0.0133 myristoyl-CoA + 0.0004 nonadecanoyl-CoA + 0.1545 oleoyl-CoA + 0.0219 palmitoleoyl-CoA + 0.222 palmitoyl-CoA + 0.0004 pentadecanoyl-CoA + 0.1498 stearoyl-CoA + 0.0004 tetracosanoyl-CoA + 0.0004 tricosanoyl-CoA + 0.0004 tridecanoyl-CoA  (cytosol) Closed in the default model.

21. MAR00553
   0.0001 (10Z)-heptadecenoyl-CoA + 0.0001 (11Z)-docosenoyl-CoA + 0.0001 (11Z)-eicosenoyl-CoA + 0.0001 (11Z,14Z)-eicosadienoyl-CoA + 0.0001 (11Z,14Z,17Z)-eicosatrienoyl-CoA + 0.0001 (13Z)-docosenoyl-CoA + 0.0001 (13Z)-eicosenoyl-CoA + 0.0001 (13Z)-octadecenoyl-CoA + 0.0001 (13Z,16Z)-docosadienoyl-CoA + 0.0001 (15Z)-tetracosenoyl-CoA + 0.0016 (4Z,7Z,10Z,13Z,16Z)-docosapentaenoyl-CoA + 0.0081 (4Z,7Z,10Z,13Z,16Z,19Z)-docosahexaenoyl-CoA + 0.0001 (5Z,8Z,11Z)-eicosatrienoyl-CoA + 0.0003 (5Z,8Z,11Z,14Z,17Z)-eicosapentaenoyl-CoA + 0.0001 (6Z,9Z)-octadecadienoyl-CoA + 0.0025 (6Z,9Z,12Z,15Z)-octadecatetraenoyl-CoA + 0.0001 (6Z,9Z,12Z,15Z,18Z)-tetracosapentaenoyl-CoA + 0.0001 (6Z,9Z,12Z,15Z,18Z,21Z)-tetracosahexaenoyl-CoA + 0.0001 (7Z)-octadecenoyl-CoA + 0.0001 (7Z)-tetradecenoyl-CoA + 0.0032 (7Z,10Z,13Z,16Z)-docosatetraenoyl-CoA + 0.0018 (7Z,10Z,13Z,16Z,19Z)-docosapentaenoyl-CoA + 0.0001 (8Z,11Z)-eicosadienoyl-CoA + 0.0001 (8Z,11Z,14Z,17Z)-eicosatetraenoyl-CoA + 0.0001 (9E)-octadecenoyl-CoA + 0.0001 (9E)-tetradecenoyl-CoA + 0.0001 (9Z,12Z,15Z,18Z)-tetracosatetraenoyl-CoA + 0.0001 (9Z,12Z,15Z,18Z,21Z)-tetracosapentaenoyl-CoA + 0.0001 10,13,16,19-docosatetraenoyl-CoA + 0.0001 10,13,16-docosatrienoyl-CoA + 0.0001 12,15,18,21-tetracosatetraenoyl-CoA + 0.0001 13,16,19-docosatrienoyl-CoA + 0.0001 5-tetradecenoyl-CoA + 0.0229 7-hexadecenoyl-CoA + 0.0001 9-eicosenoyl-CoA + 0.0001 9-heptadecenoyl-CoA + 0.0521 arachidonyl-CoA + 0.0217 cis-vaccenoyl-CoA + 0.0023 dihomo-gamma-linolenoyl-CoA + 0.0001 docosanoyl-CoA + 0.0001 eicosanoyl-CoA + 0.003 gamma-linolenoyl-CoA + 0.0001 heneicosanoyl-CoA + 0.0001 heptadecanoyl-CoA + 0.0001 hexacosanoyl-CoA + 0.0001 hexacosenoyl-CoA + 0.0001 lauroyl-CoA + 0.0119 linolenoyl-CoA + 0.281 linoleoyl-CoA + 0.0024 myristoyl-CoA + 0.0001 nonadecanoyl-CoA + 0.4226 oleoyl-CoA + 0.0001 palmitoleoyl-CoA + 0.12 palmitoyl-CoA + 0.0001 pentadecanoyl-CoA + 0.0384 stearoyl-CoA + 0.0001 tetracosanoyl-CoA + 0.0001 tricosanoyl-CoA + 0.0001 tridecanoyl-CoA → acyl-CoA-bile-PC pool  (cytosol)
   Evidence: PMID 3111757 Closed in the default model.

22. cholesterol-ester pool formation and breakdown
   cholesterol-ester pool ⇌ 0.0004 cholesterol-ester-10,13,16,19-docosa + 0.0004 cholesterol-ester-10,13,16-docosa + 0.0004 cholesterol-ester-10-hepta + 0.0004 cholesterol-ester-11,14,17-eico + 0.0004 cholesterol-ester-11,14-eicosa + 0.0004 cholesterol-ester-11-docose + 0.0004 cholesterol-ester-11-eico + 0.0004 cholesterol-ester-12,15,18,21-tetracosa + 0.0004 cholesterol-ester-13,16,19-doco + 0.0004 cholesterol-ester-13,16-docosa + 0.0004 cholesterol-ester-13-docose + 0.0004 cholesterol-ester-13-eicose + 0.0004 cholesterol-ester-13-octade + 0.0004 cholesterol-ester-15-tetra + 0.0278 cholesterol-ester-4,7,10,13,16,19-doco + 0.0038 cholesterol-ester-4,7,10,13,16-docosa + 0.0116 cholesterol-ester-5,8,11,14,17-eico + 0.0004 cholesterol-ester-5,8,11-eico + 0.0004 cholesterol-ester-5-tetra + 0.0004 cholesterol-ester-6,9,12,15,18,21-tetra + 0.0004 cholesterol-ester-6,9,12,15,18-tetraco + 0.0025 cholesterol-ester-6,9,12,15-octa + 0.0004 cholesterol-ester-6,9-octa + 0.0059 cholesterol-ester-7,10,13,16,19-docosa + 0.0014 cholesterol-ester-7,10,13,16-docosa + 0.0004 cholesterol-ester-7-hexa + 0.0004 cholesterol-ester-7-octade + 0.0004 cholesterol-ester-7-tetrade + 0.0115 cholesterol-ester-8,11,14,17-eico + 0.0004 cholesterol-ester-8,11-eico + 0.0004 cholesterol-ester-9,12,15,18,21-tetra + 0.0004 cholesterol-ester-9,12,15,18-tetraco + 0.0004 cholesterol-ester-9-eicose + 0.0004 cholesterol-ester-9-heptade + 0.0004 cholesterol-ester-9-octa + 0.0004 cholesterol-ester-9-tetrade + 0.1083 cholesterol-ester-arach + 0.025 cholesterol-ester-cis-vac + 0.0215 cholesterol-ester-dihomo-gamma + 0.0004 cholesterol-ester-docosa + 0.0004 cholesterol-ester-eico + 0.0029 cholesterol-ester-gamma-lin + 0.0004 cholesterol-ester-heneico + 0.0004 cholesterol-ester-hepta + 0.0004 cholesterol-ester-hexacosa + 0.0004 cholesterol-ester-hexecose + 0.0004 cholesterol-ester-laur + 0.1915 cholesterol-ester-lin + 0.0084 cholesterol-ester-linolen + 0.0133 cholesterol-ester-myrist + 0.0004 cholesterol-ester-nanode + 0.1545 cholesterol-ester-ol + 0.222 cholesterol-ester-palm + 0.0219 cholesterol-ester-palmn + 0.0004 cholesterol-ester-penta + 0.1498 cholesterol-ester-stea + 0.0004 cholesterol-ester-tetraco + 0.0004 cholesterol-ester-trico + 0.0004 cholesterol-ester-tridec  (endoplasmic reticulum)

23. MAR00031
   0.19 1,2-diacylglycerol-LD-TAG pool + 0.0014 1-acyl-PE pool + 0.0024 1-radyl-2-acyl-sn-glycero-3-phosphocholine + 0.0006 2-lysolecithin pool + 0.005 cholesterol + 0.34 cholesterol-ester pool + 0.0008 O-1-alk-1-enyl-2-acyl-sn-glycero-3-phosphoethanolamine + 0.0092 PC-LD pool + 0.0034 PE-LD pool + 0.0016 PI pool + 0.0002 PS-LD pool + 0.0004 SM pool + 0.44 TAG-LD pool + 0.005 fatty acid pool → lipid droplet  (cytosol)
   Genes: PLIN3 or FITM1 or PLIN2 or PLIN1 or PLIN4 or BSCL2 or CIDEA or FITM2 Closed in the default model.

24. MAR00032
   lipid droplet → 0.19 1,2-diacylglycerol-LD-TAG pool + 0.0014 1-acyl-PE pool + 0.0024 1-radyl-2-acyl-sn-glycero-3-phosphocholine + 0.0006 2-lysolecithin pool + 0.005 cholesterol + 0.34 cholesterol-ester pool + 0.0008 O-1-alk-1-enyl-2-acyl-sn-glycero-3-phosphoethanolamine + 0.0092 PC-LD pool + 0.0034 PE-LD pool + 0.0016 PI pool + 0.0002 PS-LD pool + 0.0004 SM pool + 0.44 TAG-LD pool + 0.005 fatty acid pool  (cytosol)
   Genes: PRKACA or PRKACB or PRKACG or FABP4 or PPP1CA or PPP1CC or PPP1CB Closed in the default model.

25. Fatty acid pool formation and breakdown
   fatty acid pool → 0.0004 (10Z)-heptadecenoic acid + 0.0004 (11Z,14Z)-eicosadienoic acid + 0.0004 (11Z,14Z,17Z)-eicosatrienoic acid + 0.0004 (13Z)-eicosenoic acid + 0.0004 (13Z)-octadecenoic acid + 0.0004 (13Z,16Z)-docosadienoic acid + 0.0038 (4Z,7Z,10Z,13Z,16Z)-DPA + 0.0004 (6Z,9Z)-octadecadienoic acid + 0.0004 (6Z,9Z,12Z,15Z,18Z)-TPA + 0.0004 (6Z,9Z,12Z,15Z,18Z,21Z)-THA + 0.0004 (7Z)-octadecenoic acid + 0.0004 (7Z)-tetradecenoic acid + 0.0004 (9E)-tetradecenoic acid + 0.0004 (9Z,12Z,15Z,18Z)-TTA + 0.0004 (9Z,12Z,15Z,18Z,21Z)-TPA + 0.0004 10,13,16,19-docosatetraenoic acid + 0.0004 10,13,16-docosatriynoic acid + 0.0004 12,15,18,21-tetracosatetraenoic acid + 0.0004 13,16,19-docosatrienoic acid + 0.0004 7-palmitoleic acid + 0.0004 8,11-eicosadienoic acid + 0.0004 9-eicosenoic acid + 0.0004 9-heptadecylenic acid + 0.0014 adrenic acid + 0.1083 arachidonate + 0.0004 behenic acid + 0.0004 cerotic acid + 0.0004 cis-cetoleic acid + 0.0004 cis-erucic acid + 0.0004 cis-gondoic acid + 0.025 cis-vaccenic acid + 0.0278 DHA + 0.0215 dihomo-gamma-linolenate + 0.0059 DPA + 0.0004 eicosanoate + 0.0004 elaidate + 0.0116 EPA + 0.0029 gamma-linolenate + 0.0004 henicosanoic acid + 0.0004 lauric acid + 0.0004 lignocerate + 0.1915 linoleate + 0.0084 linolenate + 0.0004 margaric acid + 0.0004 mead acid + 0.0133 myristic acid + 0.0004 nervonic acid + 0.0004 nonadecylic acid + 0.1545 oleate + 0.0115 omega-3-arachidonic acid + 0.222 palmitate + 0.0219 palmitolate + 0.0004 pentadecylic acid + 0.0004 physeteric acid + 0.1498 stearate + 0.0025 stearidonic acid + 0.0004 tricosanoic acid + 0.0004 tridecylic acid + 0.0004 ximenic acid  (cytosol) Closed in the default model.